Pathway: Biosynthesis of cofactors - Hylobates moloch (silvery gibbon)
KEGG pathway hmh01240
Organism: Hylobates moloch (silvery gibbon) (Eukaryotes > Animals > Mammals > Primates)
Genes are placed on KEGG's reference pathway by orthology. The organism may not use every step.
Class: Pathway map

Heme biosynthesis, animals and fungi, glycine => heme (module M00868, complete in this genome):
(1) Glycine => 5-Aminolevulinate. Succinyl-CoA + Glycine <=> 5-Aminolevulinate + CoA + CO2 (R00830, EC 2.3.1.37). Catalysed by 5-aminolevulinate synthase: ALAS1 (116473409), ALAS2 (116811720).
(2) 5-Aminolevulinate => Porphobilinogen. 2 5-Aminolevulinate <=> Porphobilinogen + 2 H2O (R00036, EC 4.2.1.24). Catalysed by porphobilinogen synthase: ALAD (116475572).
(3) Porphobilinogen => Hydroxymethylbilane. 4 Porphobilinogen + H2O <=> Hydroxymethylbilane + 4 Ammonia (R00084, EC 2.5.1.61). Catalysed by hydroxymethylbilane synthase: HMBS (116477044).
(4) Hydroxymethylbilane => Uroporphyrinogen III. Hydroxymethylbilane <=> Uroporphyrinogen III + H2O (R03165, EC 4.2.1.75). Catalysed by uroporphyrinogen-III synthase: UROS (116482161).
(5) Uroporphyrinogen III => Coproporphyrinogen III. Uroporphyrinogen III <=> Coproporphyrinogen III + 4 CO2 (R03197, EC 4.1.1.37). Catalysed by uroporphyrinogen decarboxylase: UROD (116473082).
(6) Coproporphyrinogen III => Protoporphyrinogen IX. Coproporphyrinogen III + Oxygen <=> Protoporphyrinogen IX + 2 CO2 + 2 H2O (R03220, EC 1.3.3.3). Catalysed by coproporphyrinogen III oxidase: CPOX (116467027).
(7) Protoporphyrinogen IX => Protoporphyrin. Protoporphyrinogen IX + 3 Oxygen <=> Protoporphyrin + 3 Hydrogen peroxide (R03222, EC 1.3.3.4). Catalysed by protoporphyrinogen/coproporphyrinogen III oxidase: PPOX (116473342).
(8) Protoporphyrin => Heme. Protoporphyrin + Fe2+ <=> Heme + 2 H+ (R00310, EC 4.98.1.1). Catalysed by protoporphyrin/coproporphyrin ferrochelatase: FECH (116468520).

NAD biosynthesis, tryptophan => quinolinate => NAD (module M00912, complete in this genome):
(1) L-Tryptophan => L-Formylkynurenine. L-Tryptophan + Oxygen <=> L-Formylkynurenine (R00678, EC 1.13.11.11, 1.13.11.52). Catalysed by tryptophan 2,3-dioxygenase: TDO2 (116465615); indoleamine 2,3-dioxygenase: IDO1 (116461652), IDO2 (116461868).
(2) L-Formylkynurenine => L-Kynurenine. L-Formylkynurenine + H2O <=> Formate + L-Kynurenine (R01959, EC 3.5.1.9). Catalysed by arylformamidase: AFMID (116465295).
(3) L-Kynurenine => 3-Hydroxy-L-kynurenine. L-Kynurenine + Oxygen + NADPH + H+ <=> 3-Hydroxy-L-kynurenine + NADP+ + H2O (R01960, EC 1.14.13.9). Catalysed by kynurenine 3-monooxygenase: KMO (116457273).
(4) 3-Hydroxy-L-kynurenine => 3-Hydroxyanthranilate. 3-Hydroxy-L-kynurenine + H2O <=> 3-Hydroxyanthranilate + L-Alanine (R02668, EC 3.7.1.3). Catalysed by kynureninase: KYNU (116462918).
(5) 3-Hydroxyanthranilate => 2-Amino-3-carboxymuconate semialdehyde. 3-Hydroxyanthranilate + Oxygen <=> 2-Amino-3-carboxymuconate semialdehyde (R02665, EC 1.13.11.6). Catalysed by 3-hydroxyanthranilate 3,4-dioxygenase: HAAO (116484066).
(6) 2-Amino-3-carboxymuconate semialdehyde => Quinolinate. Quinolinate + H2O <=> 2-Amino-3-carboxymuconate semialdehyde (R04293). Non-enzymatic.
(7) Quinolinate => Nicotinate D-ribonucleotide. Nicotinate D-ribonucleotide + Diphosphate + CO2 <=> Quinolinate + 5-Phospho-alpha-D-ribose 1-diphosphate (R03348, EC 2.4.2.19). Catalysed by nicotinate-nucleotide pyrophosphorylase (carboxylating): QPRT (116470238).
(8) Nicotinate D-ribonucleotide => Deamino-NAD+. ATP + Nicotinate D-ribonucleotide <=> Diphosphate + Deamino-NAD+ (R03005, EC 2.7.7.1, 2.7.7.18). Catalysed by nicotinamide mononucleotide adenylyltransferase: NMNAT2 (116457707), NMNAT3 (116461736), NMNAT1 (116812895).
(9) Deamino-NAD+ => NAD+. ATP + Deamino-NAD+ + L-Glutamine + H2O <=> AMP + Diphosphate + NAD+ + L-Glutamate (R00257, EC 6.3.5.1). Catalysed by NAD+ synthase (glutamine-hydrolysing): NADSYN1 (116469129).

Ubiquinone biosynthesis, eukaryotes, 4-hydroxybenzoate + polyprenyl-PP => ubiquinone (module M00128, complete in this genome):
(1) 4-Hydroxybenzoate + all-trans-Polyprenyl diphosphate => 4-Hydroxy-3-polyprenylbenzoate. all-trans-Polyprenyl diphosphate + 4-Hydroxybenzoate <=> 4-Hydroxy-3-polyprenylbenzoate + Diphosphate (R05000, EC 2.5.1.39). Catalysed by 4-hydroxybenzoate polyprenyltransferase: COQ2 (116465363).
(2) 4-Hydroxy-3-polyprenylbenzoate => 3,4-Dihydroxy-5-polyprenylbenzoate. 4-Hydroxy-3-polyprenylbenzoate + 2 Reduced [2Fe-2S] ferredoxin + Oxygen + 2 H+ <=> 3,4-Dihydroxy-5-polyprenylbenzoate + 2 Oxidized [2Fe-2S] ferredoxin + H2O (R08770, EC 1.14.15.45). Catalysed by 4-hydroxy-3-polyprenylbenzoate 5-hydroxylase / 2-methoxy-6-polyprenylphenol 4-hydroxylase: COQ6 (116485050).
(3) 3,4-Dihydroxy-5-polyprenylbenzoate => 3-Methoxy-4-hydroxy-5-polyprenylbenzoate. 3,4-Dihydroxy-5-polyprenylbenzoate + S-Adenosyl-L-methionine <=> 3-Methoxy-4-hydroxy-5-polyprenylbenzoate + S-Adenosyl-L-homocysteine (R08771, EC 2.1.1.114). Catalysed by polyprenyldihydroxybenzoate methyltransferase / 3-demethylubiquinol 3-O-methyltransferase: COQ3 (116469987).
(4) 3-Methoxy-4-hydroxy-5-polyprenylbenzoate => 2-Polyprenyl-6-methoxyphenol. 3-Methoxy-4-hydroxy-5-polyprenylbenzoate <=> 2-Polyprenyl-6-methoxyphenol + CO2 (R08772, EC 4.1.1.130). Catalysed by 4-hydroxy-3-methoxy-5-polyprenylbenzoate decarboxylase: COQ4 (116475716).
(5) 2-Polyprenyl-6-methoxyphenol => 2-Methoxy-6-all-trans-polyprenyl-1,4-benzoquinol. 2-Polyprenyl-6-methoxyphenol + 2 Reduced [2Fe-2S] ferredoxin + Oxygen + 2 H+ <=> 2-Methoxy-6-all-trans-polyprenyl-1,4-benzoquinol + 2 Oxidized [2Fe-2S] ferredoxin + H2O (R13426, EC 1.14.15.46). Catalysed by 4-hydroxy-3-polyprenylbenzoate 5-hydroxylase / 2-methoxy-6-polyprenylphenol 4-hydroxylase: COQ6.
(6) 2-Methoxy-6-all-trans-polyprenyl-1,4-benzoquinol => 5-Methoxy-2-methyl-3-(all-trans-polyprenyl)benzene-1,4-diol. S-Adenosyl-L-methionine + 2-Methoxy-6-all-trans-polyprenyl-1,4-benzoquinol <=> S-Adenosyl-L-homocysteine + 5-Methoxy-2-methyl-3-(all-trans-polyprenyl)benzene-1,4-diol (R09737, EC 2.1.1.201). Catalysed by 2-methoxy-6-polyprenyl-1,4-benzoquinol methylase: COQ5 (116477819).
(7) 5-Methoxy-2-methyl-3-(all-trans-polyprenyl)benzene-1,4-diol => 2-Polyprenyl-3-methyl-6-methoxy-1,4-benzoquinone. Reaction R13456. No gene is listed for this step.
(8) 2-Polyprenyl-3-methyl-6-methoxy-1,4-benzoquinone => 2-Polyprenyl-3-methyl-5-hydroxy-6-methoxy-1,4-benzoquinone. 2-Polyprenyl-3-methyl-6-methoxy-1,4-benzoquinone + NADH + Oxygen <=> 2-Polyprenyl-3-methyl-5-hydroxy-6-methoxy-1,4-benzoquinone + NAD+ + H2O (R13408, EC 1.14.13.253). Catalysed by 3-demethoxyubiquinone 3-hydroxylase (NADH): COQ7 (116462375).
(9) 2-Polyprenyl-3-methyl-5-hydroxy-6-methoxy-1,4-benzoquinone => Ubiquinone. 2-Polyprenyl-3-methyl-5-hydroxy-6-methoxy-1,4-benzoquinone + S-Adenosyl-L-methionine <=> Ubiquinone + S-Adenosyl-L-homocysteine (R08781, EC 2.1.1.64). Catalysed by polyprenyldihydroxybenzoate methyltransferase / 3-demethylubiquinol 3-O-methyltransferase: COQ3.

Adenine ribonucleotide biosynthesis, IMP => ADP,ATP (module M00049, complete in this genome):
(1) IMP => N6-(1,2-Dicarboxyethyl)-AMP. GTP + IMP + L-Aspartate <=> GDP + Orthophosphate + N6-(1,2-Dicarboxyethyl)-AMP (R01135, EC 6.3.4.4). Catalysed by adenylosuccinate synthase: ADSS2 (116457366), ADSS1 (116485143).
(2) N6-(1,2-Dicarboxyethyl)-AMP => AMP. N6-(1,2-Dicarboxyethyl)-AMP <=> Fumarate + AMP (R01083, EC 4.3.2.2). Catalysed by adenylosuccinate lyase: ADSL (116459348).
(3) AMP => ADP. ATP + AMP <=> 2 ADP (R00127, EC 2.7.4.3). Catalysed by adenylate kinase: AK4 (116457412), AK5 (116469868), AK2 (116472900), AK1 (116475696), AK8 (116475802), 116478329, 116480536, 116481238, AK7 (116484743); adenylate kinase: AK6 (116462492); adenylate/nucleoside-diphosphate kinase: AK9 (116470826). Alternatively: Nucleoside triphosphate + AMP <=> NDP + ADP (R00333, EC 2.7.4.10). Catalysed by nucleoside-triphosphate--adenylate kinase: AK3 (116458244).
(4) ADP => ATP. ATP + NDP <=> ADP + Nucleoside triphosphate (R00331, EC 2.7.4.6). Catalysed by nucleoside-diphosphate kinase: NME4 (116462328), NME3 (116462523), 116463550, 116463551, 116463568, 116463569, NME7 (116473266), NME6 (116473517), 116477830; adenylate/nucleoside-diphosphate kinase: AK9.

Pyrimidine ribonucleotide biosynthesis, UMP => UDP/UTP,CDP/CTP (module M00052, complete in this genome):
(1) UMP <=> UDP. ATP + UMP <=> ADP + UDP (R00158, EC 2.7.4.14). Catalysed by UMP-CMP kinase: 116471212, CMPK1 (116473126); UMP-CMP kinase 2, mitochondrial: CMPK2 (116480177).
(2) UDP <=> UTP. ATP + UDP <=> ADP + UTP (R00156, EC 2.7.4.6). Catalysed by nucleoside-diphosphate kinase: NME4, NME3, 116463550, 116463551, 116463568, 116463569, NME7, NME6, 116477830; adenylate/nucleoside-diphosphate kinase: AK9.
(3) UTP => CTP. ATP + UTP + Ammonia <=> ADP + Orthophosphate + CTP (R00571, EC 6.3.4.2). Catalysed by CTP synthase: CTPS1 (116473026), CTPS2 (116811542). Alternatively: ATP + UTP + L-Glutamine + H2O <=> ADP + Orthophosphate + CTP + L-Glutamate (R00573, EC 6.3.4.2). Catalysed by CTP synthase: CTPS1, CTPS2.
(4) CTP <=> CDP. ATP + CDP <=> ADP + CTP (R00570, EC 2.7.4.6). Catalysed by nucleoside-diphosphate kinase: NME4, NME3, 116463550, 116463551, 116463568, 116463569, NME7, NME6, 116477830; adenylate/nucleoside-diphosphate kinase: AK9.

C1-unit interconversion, eukaryotes (module M00141, complete in this genome):
(1) Tetrahydrofolate => 5,10-Methylenetetrahydrofolate. 5,10-Methylenetetrahydrofolate + Glycine + H2O <=> Tetrahydrofolate + L-Serine (R00945, EC 2.1.2.1). Catalysed by glycine hydroxymethyltransferase: SHMT2 (116480874), SHMT1 (116484035).
(2) 5,10-Methylenetetrahydrofolate <=> 5,10-Methenyltetrahydrofolate. 5,10-Methylenetetrahydrofolate + NADP+ <=> 5,10-Methenyltetrahydrofolate + NADPH (R01220, EC 1.5.1.5). Catalysed by methylenetetrahydrofolate dehydrogenase (NADP+) / methenyltetrahydrofolate cyclohydrolase / formyltetrahydrofolate synthetase: MTHFD1 (116485152). Alternatively: 5,10-Methylenetetrahydrofolate + NAD+ <=> 5,10-Methenyltetrahydrofolate + NADH (R01218, EC 1.5.1.15). Catalysed by methylenetetrahydrofolate dehydrogenase(NAD+) / 5,10-methenyltetrahydrofolate cyclohydrolase: MTHFD2L (116466952), 116480324, MTHFD2 (116483870).
(3) 5,10-Methenyltetrahydrofolate <=> 10-Formyltetrahydrofolate. 5,10-Methenyltetrahydrofolate + H2O <=> 10-Formyltetrahydrofolate + H+ (R01655, EC 3.5.4.9). Catalysed by methylenetetrahydrofolate dehydrogenase (NADP+) / methenyltetrahydrofolate cyclohydrolase / formyltetrahydrofolate synthetase: MTHFD1; methylenetetrahydrofolate dehydrogenase(NAD+) / 5,10-methenyltetrahydrofolate cyclohydrolase: MTHFD2L, 116480324, MTHFD2.
(4) 10-Formyltetrahydrofolate => Tetrahydrofolate. Tetrahydrofolate + Formate + ATP <=> ADP + Orthophosphate + 10-Formyltetrahydrofolate (R00943, EC 6.3.4.3). Catalysed by methylenetetrahydrofolate dehydrogenase (NADP+) / methenyltetrahydrofolate cyclohydrolase / formyltetrahydrofolate synthetase: MTHFD1; monofunctional C1-tetrahydrofolate synthase, mitochondrial: 116463188, 116463240.

Coenzyme A biosynthesis, pantothenate => CoA (module M00120, complete in this genome):
(1) Pantothenate => D-4'-Phosphopantothenate. ATP + Pantothenate <=> ADP + D-4'-Phosphopantothenate (R03018, EC 2.7.1.33). Catalysed by type II pantothenate kinase: PANK1 (116457728), PANK2 (116461426), PANK3 (116471829).
(2) D-4'-Phosphopantothenate => (R)-4'-Phosphopantothenoyl-L-cysteine. ATP + D-4'-Phosphopantothenate + L-Cysteine <=> AMP + Diphosphate + (R)-4'-Phosphopantothenoyl-L-cysteine (R04230, EC 6.3.2.51). Catalysed by phosphopantothenate---cysteine ligase (ATP): 116463703, 116463731.
(3) (R)-4'-Phosphopantothenoyl-L-cysteine => Pantetheine 4'-phosphate. (R)-4'-Phosphopantothenoyl-L-cysteine <=> Pantetheine 4'-phosphate + CO2 (R03269, EC 4.1.1.36). Catalysed by phosphopantothenoylcysteine decarboxylase: PPCDC (116481913).
(4) Pantetheine 4'-phosphate => Dephospho-CoA. ATP + Pantetheine 4'-phosphate <=> Diphosphate + Dephospho-CoA (R03035, EC 2.7.7.3). Catalysed by phosphopantetheine adenylyltransferase / dephospho-CoA kinase: COASY (116474872).
(5) Dephospho-CoA => CoA. ATP + Dephospho-CoA <=> ADP + CoA (R00130, EC 2.7.1.24). Catalysed by phosphopantetheine adenylyltransferase / dephospho-CoA kinase: COASY.

Molybdenum cofactor biosynthesis, GTP => molybdenum cofactor (module M00880, complete in this genome):
(1) GTP => (8S)-3',8-Cyclo-7,8-dihydroguanosine 5'-triphosphate. GTP + S-Adenosyl-L-methionine + Reduced acceptor <=> (8S)-3',8-Cyclo-7,8-dihydroguanosine 5'-triphosphate + 5'-Deoxyadenosine + L-Methionine + Acceptor (R09394, EC 4.1.99.22). Catalysed by GTP 3',8-cyclase / cyclic pyranopterin monophosphate synthase: MOCS1 (116459676).
(2) (8S)-3',8-Cyclo-7,8-dihydroguanosine 5'-triphosphate => Precursor Z. (8S)-3',8-Cyclo-7,8-dihydroguanosine 5'-triphosphate + H2O <=> Precursor Z + Diphosphate (R11372, EC 4.6.1.17). Catalysed by GTP 3',8-cyclase / cyclic pyranopterin monophosphate synthase: MOCS1.
(3) Precursor Z => Molybdopterin. Precursor Z + 2 Thiocarboxy-[sulfur-carrier protein] <=> Molybdopterin + 2 Sulfur-carrier protein (R09395, EC 2.8.1.12). Catalysed by molybdopterin synthase catalytic subunit: MOCS2 (116462273).
(4) Molybdopterin => Adenylated molybdopterin. ATP + Molybdopterin <=> Diphosphate + Adenylated molybdopterin (R09726, EC 2.7.7.75). Catalysed by gephyrin: GPHN (116484482).
(5) Adenylated molybdopterin => Molybdoenzyme molybdenum cofactor. Adenylated molybdopterin + Molybdate <=> Molybdoenzyme molybdenum cofactor + AMP + H2O (R09735, EC 2.10.1.1). Catalysed by gephyrin: GPHN.

Lipoic acid biosynthesis, animals and bacteria, octanoyl-ACP => dihydrolipoyl-H => dihydrolipoyl-E2 (module M00883, complete in this genome):
(1) Octanoyl-[acp] => [Glycine cleavage system H]-N6-octanoyl-L-lysine. Octanoyl-[acp] + Glycine cleavage system H <=> [Glycine cleavage system H]-N6-octanoyl-L-lysine + Acyl-carrier protein (R12428, EC 2.3.1.181). Catalysed by lipoyl(octanoyl) transferase 2: LIPT2 (116476683).
(2) [Glycine cleavage system H]-N6-octanoyl-L-lysine => Dihydrolipoylprotein. [Glycine cleavage system H]-N6-octanoyl-L-lysine + [Fe-S] cluster scaffold protein carrying a [4Fe-4S]2+ cluster + 2 S-Adenosyl-L-methionine + 2 Reduced [2Fe-2S] ferredoxin + 8 H+ <=> Dihydrolipoylprotein + [Fe-S] cluster scaffold protein + 2 Hydrogen sulfide + 4 Fe2+ + 2 L-Methionine + 2 5'-Deoxyadenosine + 2 Oxidized [2Fe-2S] ferredoxin (R12424, EC 2.8.1.8). Catalysed by lipoyl synthase: LIAS (116456571).
(3) Dihydrolipoylprotein => Enzyme N6-(dihydrolipoyl)lysine. Dihydrolipoylprotein + Lipoyl-carrier protein E2 <=> Glycine cleavage system H + Enzyme N6-(dihydrolipoyl)lysine (R12432, EC 2.3.1.204). Catalysed by lipoyltransferase 1: LIPT1 (116484105).

Glutathione biosynthesis, glutamate => glutathione (module M00118, complete in this genome):
(1) L-Glutamate => gamma-L-Glutamyl-L-cysteine. ATP + L-Glutamate + L-Cysteine <=> ADP + Orthophosphate + gamma-L-Glutamyl-L-cysteine (R00894, EC 6.3.2.2). Catalysed by glutamate---cysteine ligase catalytic subunit: GCLC (116459712); glutamate---cysteine ligase regulatory subunit: GCLM (116469748).
(2) gamma-L-Glutamyl-L-cysteine => Glutathione. ATP + gamma-L-Glutamyl-L-cysteine + Glycine <=> ADP + Orthophosphate + Glutathione (R00497, EC 6.3.2.3). Catalysed by glutathione synthase: GSS (116461058).

De novo pyrimidine biosynthesis, glutamine (+ PRPP) => UMP (module M00051, partly present):
(1) L-Glutamine => Carbamoyl phosphate. 2 ATP + L-Glutamine + HCO3- + H2O <=> 2 ADP + Orthophosphate + L-Glutamate + Carbamoyl phosphate (R00575, EC 6.3.5.5). Catalysed by carbamoyl-phosphate synthase / aspartate carbamoyltransferase / dihydroorotase: CAD (116480471).
(2) Carbamoyl phosphate => N-Carbamoyl-L-aspartate. Carbamoyl phosphate + L-Aspartate <=> Orthophosphate + N-Carbamoyl-L-aspartate (R01397, EC 2.1.3.2). Catalysed by carbamoyl-phosphate synthase / aspartate carbamoyltransferase / dihydroorotase: CAD.
(3) N-Carbamoyl-L-aspartate => (S)-Dihydroorotate. (S)-Dihydroorotate + H2O <=> N-Carbamoyl-L-aspartate (R01993, EC 3.5.2.3). Catalysed by carbamoyl-phosphate synthase / aspartate carbamoyltransferase / dihydroorotase: CAD.
(4) (S)-Dihydroorotate => Orotate. (S)-Dihydroorotate + Quinone <=> Orotate + Hydroquinone (R01868, EC 1.3.5.2). Catalysed by dihydroorotate dehydrogenase: DHODH (116471460).
(5) Orotate + 5-Phospho-alpha-D-ribose 1-diphosphate => Orotidine 5'-phosphate. Orotidine 5'-phosphate + Diphosphate <=> Orotate + 5-Phospho-alpha-D-ribose 1-diphosphate (R01870, EC 2.4.2.10). Catalysed by uridine monophosphate synthetase: UMPS (116466844).
(6) Orotidine 5'-phosphate => UMP. Orotidine 5'-phosphate <=> UMP + CO2 (R00965, EC 4.1.1.23). Catalysed by uridine monophosphate synthetase: UMPS.

Heme biosynthesis, bacteria, glutamyl-tRNA => coproporphyrin III => heme (module M00926, partly present):
(1) L-Glutamyl-tRNA(Glu) => (S)-4-Amino-5-oxopentanoate. Reaction R04109. No gene is listed for this step.
(2) (S)-4-Amino-5-oxopentanoate => 5-Aminolevulinate. Reaction R02272. No gene is listed for this step.
(3) 5-Aminolevulinate => Porphobilinogen. Reaction R00036 (ALAD), as in step 2 of module M00868.
(4) Porphobilinogen => Hydroxymethylbilane. Reaction R00084 (HMBS), as in step 3 of module M00868.
(5) Hydroxymethylbilane => Uroporphyrinogen III. Reaction R03165 (UROS), as in step 4 of module M00868.
(6) Uroporphyrinogen III => Coproporphyrinogen III. Reaction R03197 (UROD), as in step 5 of module M00868.
(7) Coproporphyrinogen III => Coproporphyrin III. Coproporphyrinogen III + 3 Oxygen <=> Coproporphyrin III + 3 Hydrogen peroxide (R04178, EC 1.3.3.15). Catalysed by protoporphyrinogen/coproporphyrinogen III oxidase: PPOX.
(8) Coproporphyrin III => Fe-coproporphyrin III. Fe-coproporphyrin III + 2 H+ <=> Coproporphyrin III + Fe2+ (R11329, EC 4.99.1.9). Catalysed by protoporphyrin/coproporphyrin ferrochelatase: FECH.
(9) Fe-coproporphyrin III => Heme. Reaction R11522. No gene is listed for this step.

Ascorbate biosynthesis, animals, glucose-1P => ascorbate (module M00129, partly present):
(1) D-Glucose 1-phosphate => UDP-glucose. UTP + D-Glucose 1-phosphate <=> Diphosphate + UDP-glucose (R00289, EC 2.7.7.9). Catalysed by UTP--glucose-1-phosphate uridylyltransferase: UGP2 (116483837).
(2) UDP-glucose => UDP-glucuronate. UDP-glucose + H2O + 2 NAD+ <=> UDP-glucuronate + 2 NADH + 2 H+ (R00286, EC 1.1.1.22). Catalysed by UDPglucose 6-dehydrogenase: UGDH (116456589).
(3) UDP-glucuronate => beta-D-Glucuronoside. UDP-glucuronate + ROH <=> UDP + beta-D-Glucuronoside (R01383, EC 2.4.1.17). Catalysed by glucuronosyltransferase: 116467239, 116467263, 116467267, 116471979, 116475200, 116475212, 116476531, 116476539, 116810041, 116810044, 116810046, 116810047.
(4) beta-D-Glucuronoside => D-Glucuronate. Reaction R01478. No gene is listed for this step.
(5) D-Glucuronate => L-Gulonate. L-Gulonate + NADP+ <=> D-Glucuronate + NADPH + H+ (R01481, EC 1.1.1.2). Catalysed by alcohol dehydrogenase (NADP+): AKR1A1 (116473092).
(6) L-Gulonate => L-Gulono-1,4-lactone. L-Gulono-1,4-lactone + H2O <=> L-Gulonate (R02933, EC 3.1.1.17). Catalysed by gluconolactonase: RGN (116811056).
(7) L-Gulono-1,4-lactone => Ascorbate. Reaction R03184 then R00647 or R10053. No gene is listed for this step.

NAD biosynthesis, aspartate => quinolinate => NAD (module M00115, partly present):
(1) L-Aspartate => Iminoaspartate. L-Aspartate + NAD+ <=> Iminoaspartate + NADH + H+ (R07410, EC 1.4.1.21). Catalysed by aspartate dehydrogenase: ASPDH (116478129). Alternatively: L-Aspartate + NADP+ <=> Iminoaspartate + NADPH + H+ (R07407, EC 1.4.1.21). Catalysed by aspartate dehydrogenase: ASPDH.
(2) Iminoaspartate => Quinolinate. Reaction R04292. No gene is listed for this step.
(3) Quinolinate => Nicotinate D-ribonucleotide. Reaction R03348 (QPRT), as in step 7 of module M00912.
(4) Nicotinate D-ribonucleotide => Deamino-NAD+. Reaction R03005 (NMNAT2, NMNAT3, NMNAT1), as in step 8 of module M00912.
(5) Deamino-NAD+ => NAD+. Reaction R00257 (NADSYN1), as in step 9 of module M00912.

Lipoic acid biosynthesis, plants and bacteria, octanoyl-ACP => dihydrolipoyl-E2/H (module M00881, partly present):
(1) Octanoyl-[acp] => [Lipoyl-carrier protein E2]-N6-octanoyl-L-lysine. Octanoyl-[acp] + Lipoyl-carrier protein E2 <=> [Lipoyl-carrier protein E2]-N6-octanoyl-L-lysine + Acyl-carrier protein (R12427, EC 2.3.1.181). Catalysed by lipoyltransferase 1: LIPT1.
(2) [Lipoyl-carrier protein E2]-N6-octanoyl-L-lysine => Enzyme N6-(dihydrolipoyl)lysine. [Lipoyl-carrier protein E2]-N6-octanoyl-L-lysine + [Fe-S] cluster scaffold protein carrying a [4Fe-4S]2+ cluster + 2 S-Adenosyl-L-methionine + 2 Reduced [2Fe-2S] ferredoxin + 8 H+ <=> Enzyme N6-(dihydrolipoyl)lysine + [Fe-S] cluster scaffold protein + 2 Hydrogen sulfide + 4 Fe2+ + 2 L-Methionine + 2 5'-Deoxyadenosine + 2 Oxidized [2Fe-2S] ferredoxin (R12423, EC 2.8.1.8). Catalysed by lipoyl synthase: LIAS.
(3) From the substrate of step 1: Octanoyl-[acp] => [Glycine cleavage system H]-N6-octanoyl-L-lysine. Reaction R12428 (LIPT2), as in step 1 of module M00883.
(4) [Glycine cleavage system H]-N6-octanoyl-L-lysine => Dihydrolipoylprotein. Reaction R12424 (LIAS), as in step 2 of module M00883.

Further reactions:
* L-Glutamate => L-Glutamyl-tRNA(Glu). tRNA(Glu) + L-Glutamate + ATP <=> L-Glutamyl-tRNA(Glu) + Diphosphate + AMP (R05578, EC 6.1.1.17). Catalysed by glutamyl-tRNA synthetase: EARS2 (116471138); bifunctional glutamyl/prolyl-tRNA synthetase: EPRS1 (116458058).
* Malonyl-[acp] methyl ester => 3-Ketoglutaryl-[acp] methyl ester. Malonyl-[acp] methyl ester + Malonyl-[acyl-carrier protein] <=> 3-Ketoglutaryl-[acp] methyl ester + CO2 + Acyl-carrier protein (R10115, EC 2.3.1.179). Catalysed by 3-oxoacyl-[acyl-carrier-protein] synthase II: OXSM (116473732).
* Glutaryl-[acp] methyl ester => 3-Ketopimeloyl-[acp] methyl ester. Glutaryl-[acp] methyl ester + Malonyl-[acyl-carrier protein] <=> 3-Ketopimeloyl-[acp] methyl ester + CO2 + Acyl-carrier protein (R10119, EC 2.3.1.179). Catalysed by 3-oxoacyl-[acyl-carrier-protein] synthase II: OXSM.
* Riboflavin => FMN. ATP + Riboflavin <=> ADP + FMN (R00549, EC 2.7.1.26). Catalysed by riboflavin kinase: RFK (116475170).
* FMN => FAD. ATP + FMN <=> Diphosphate + FAD (R00161, EC 2.7.7.2). Catalysed by FAD synthetase: FLAD1 (116469343).
* 5-Methoxy-2-methyl-3-(all-trans-polyprenyl)benzene-1,4-diol => 3-Demethylubiquinol. 5-Methoxy-2-methyl-3-(all-trans-polyprenyl)benzene-1,4-diol + Reduced acceptor + Oxygen <=> 3-Demethylubiquinol + Acceptor + H2O (R12067, EC 1.14.99.60). Catalysed by 3-demethoxyubiquinol 3-hydroxylase: COQ7.
* Cob(II)yrinate a,c diamide => Adenosyl cobyrinate a,c diamide. 2 ATP + 2 Cob(II)yrinate a,c diamide + [Reduced NADPH---hemoprotein reductase] <=> 2 Triphosphate + 2 Adenosyl cobyrinate a,c diamide + [Oxidized NADPH---hemoprotein reductase] (R12184, EC 2.5.1.17). Catalysed by cob(I)alamin adenosyltransferase: MMAB (116477963).
* D-Fructose 6-phosphate => D-Mannose 6-phosphate. D-Mannose 6-phosphate <=> D-Fructose 6-phosphate (R00772, EC 5.3.1.8). Catalysed by mannose-6-phosphate isomerase: MPI (116481907).
* D-Mannose 6-phosphate <=> D-Mannose 1-phosphate (R01818, EC 5.4.2.8). Catalysed by phosphomannomutase: PMM1 (116458936), PMM2 (116462656).
* D-Mannose 1-phosphate => GDP-mannose. GTP + D-Mannose 1-phosphate <=> Diphosphate + GDP-mannose (R00885, EC 2.7.7.13). Catalysed by mannose-1-phosphate guanylyltransferase: GMPPB (116473472), GMPPA (116810256).
* Dihydropteroate => Dihydrofolate. ATP + Dihydropteroate + L-Glutamate <=> ADP + Orthophosphate + Dihydrofolate (R02237, EC 6.3.2.17). Catalysed by folylpolyglutamate synthase: FPGS (116475694).
* Dihydrofolate <=> Tetrahydrofolate. Tetrahydrofolate + NAD+ <=> Dihydrofolate + NADH + H+ (R00936, EC 1.5.1.3). Catalysed by dihydrofolate reductase: DHFR2 (116467043).
* Dihydrofolate <=> Tetrahydrofolate. Tetrahydrofolate + NADP+ <=> Dihydrofolate + NADPH + H+ (R00939, EC 1.5.1.3). Catalysed by dihydrofolate reductase: DHFR2.
* 2-Oxo-3-hydroxy-4-phosphobutanoate <=> O-Phospho-4-hydroxy-L-threonine. O-Phospho-4-hydroxy-L-threonine + 2-Oxoglutarate <=> 2-Oxo-3-hydroxy-4-phosphobutanoate + L-Glutamate (R05085, EC 2.6.1.52). Catalysed by phosphoserine aminotransferase: PSAT1 (116475180), 116812637.
* Pyridoxine phosphate => Pyridoxal phosphate. Pyridoxine phosphate + Oxygen <=> Hydrogen peroxide + Pyridoxal phosphate (R00278, EC 1.4.3.5). Catalysed by pyridoxamine 5'-phosphate oxidase: PNPO (116474704).
* Thiamin monophosphate => Thiamine. Thiamin monophosphate + H2O <=> Thiamine + Orthophosphate (R02135, EC 3.1.3.1). Catalysed by alkaline phosphatase: ALPI (116810072), ALPG (116810073), ALPL (116813037).
* Thiamine => Thiamin diphosphate. ATP + Thiamine <=> AMP + Thiamin diphosphate (R00619, EC 2.7.6.2). Catalysed by thiamine pyrophosphokinase: TPK1 (116814482).
* L-Valine <=> 3-Methyl-2-oxobutanoic acid. L-Valine + 2-Oxoglutarate <=> 3-Methyl-2-oxobutanoic acid + L-Glutamate (R01214, EC 2.6.1.42). Catalysed by branched-chain amino acid aminotransferase: BCAT1 (116472780), BCAT2 (116478232).
* 3-Aminopropanal => beta-Alanine. 3-Aminopropanal + NAD+ + H2O <=> beta-Alanine + NADH + H+ (R00904, EC 1.2.1.3). Catalysed by aldehyde dehydrogenase (NAD+): ALDH1B1 (116475108), ALDH2 (116477912), ALDH3A2 (116483121).
* 7,8-Dihydroneopterin 3'-triphosphate => 7,8-Dihydroneopterin. 7,8-Dihydroneopterin 3'-triphosphate + 3 H2O <=> 7,8-Dihydroneopterin + 3 Orthophosphate (R04620, EC 3.1.3.1). Catalysed by alkaline phosphatase: ALPI, ALPG, ALPL.
* Phylloquinol => Vitamin K1 epoxide. Gla protein + Vitamin K1 epoxide + H2O <=> Gla protein precursor + Phylloquinol + CO2 + Oxygen (R05144, EC 4.1.1.90). Catalysed by vitamin K-dependent gamma-carboxylase: GGCX (116484114).
* Vitamin K1 epoxide => Phylloquinone. Phylloquinone + Oxidized dithiothreitol + H2O <=> Vitamin K1 epoxide + Dithiothreitol (R03511, EC 1.17.4.4). Catalysed by vitamin-K-epoxide reductase (warfarin-sensitive): VKORC1 (116471184), VKORC1L1 (116811828).
* Phylloquinone => Phylloquinol. Phylloquinone + NADH + H+ <=> Phylloquinol + NAD+ (R03816, EC 1.6.5.2). Catalysed by NAD(P)H dehydrogenase (quinone): NQO1 (116471447).
* Heme => Heme O. Heme + H2O + trans,trans-Farnesyl diphosphate <=> Heme O + Diphosphate (R07411, EC 2.5.1.141). Catalysed by heme o synthase: 116458532.
* Heme O => Heme A. Heme O + H2O + 2 Acceptor <=> Heme A + 2 Reduced acceptor (R07412, EC 1.17.99.9). Catalysed by heme a synthase: COX15 (116485167).
* GTP => 7,8-Dihydroneopterin 3'-triphosphate. GTP + H2O <=> 7,8-Dihydroneopterin 3'-triphosphate + Formate (R00424, EC 3.5.4.16). Catalysed by GTP cyclohydrolase IA: GCH1 (116485056).
* 7,8-Dihydroneopterin 3'-triphosphate => 6-Pyruvoyltetrahydropterin. 7,8-Dihydroneopterin 3'-triphosphate <=> 6-Pyruvoyltetrahydropterin + Triphosphate (R04286, EC 4.2.3.12). Catalysed by 6-pyruvoyltetrahydropterin/6-carboxytetrahydropterin synthase: PTS (116476948).
* 6-Pyruvoyltetrahydropterin => Tetrahydrobiopterin. Tetrahydrobiopterin + 2 NADP+ <=> 6-Pyruvoyltetrahydropterin + 2 NADPH + 2 H+ (R08208, EC 1.1.1.153). Catalysed by sepiapterin reductase: SPR (116483377).
* Menaquinol => 2,3-Epoxymenaquinone. 2,3-Epoxymenaquinone + Gla protein + H2O <=> Menaquinol + Gla protein precursor + CO2 + Oxygen (R09991, EC 4.1.1.90). Catalysed by vitamin K-dependent gamma-carboxylase: GGCX.
* 2,3-Epoxymenaquinone => Menaquinone. 2,3-Epoxymenaquinone + Dithiothreitol <=> Menaquinone + Oxidized dithiothreitol + H2O (R09992, EC 1.17.4.4). Catalysed by vitamin-K-epoxide reductase (warfarin-sensitive): VKORC1, VKORC1L1.
* Menaquinone => Menaquinol. Menaquinone + H+ + NADH <=> Menaquinol + NAD+ (R02964, EC 1.6.5.2). Catalysed by NAD(P)H dehydrogenase (quinone): NQO1.
* NAD+ => NADP+. ATP + NAD+ <=> ADP + NADP+ (R00104, EC 2.7.1.23). Catalysed by NAD+ kinase: NADK2 (116456908), NADK (116812790).
* Dihydrofolate <=> Folate. Dihydrofolate + NAD+ <=> Folate + NADH + H+ (R02235, EC 1.5.1.3). Catalysed by dihydrofolate reductase: DHFR2.
* Folate => Tetrahydrofolate. Tetrahydrofolate + 2 NAD+ <=> Folate + 2 NADH + 2 H+ (R00937, EC 1.5.1.3). Catalysed by dihydrofolate reductase: DHFR2.
* Tetrahydrofolate <=> THF-L-glutamate. ATP + Tetrahydrofolate + L-Glutamate <=> ADP + Orthophosphate + THF-L-glutamate (R00942, EC 6.3.2.17). Catalysed by folylpolyglutamate synthase: FPGS.
* Folate => Tetrahydrofolate. Tetrahydrofolate + 2 NADP+ <=> Folate + 2 NADPH + 2 H+ (R00940, EC 1.5.1.3). Catalysed by dihydrofolate reductase: DHFR2.
* Dihydrofolate <=> Folate. Dihydrofolate + NADP+ <=> Folate + NADPH + H+ (R02236, EC 1.5.1.3). Catalysed by dihydrofolate reductase: DHFR2.
* Enzyme N6-(dihydrolipoyl)lysine <=> Enzyme N6-(lipoyl)lysine. Enzyme N6-(dihydrolipoyl)lysine + NAD+ <=> Enzyme N6-(lipoyl)lysine + NADH + H+ (R07618, EC 1.8.1.4). Catalysed by dihydrolipoyl dehydrogenase: DLD (116814237).
* beta-Carotene => Retinal. beta-Carotene + Oxygen <=> 2 Retinal (R00032, EC 1.13.11.63). Catalysed by beta-carotene 15,15'-dioxygenase: BCO1 (116470315).
* Pyridoxal <=> Pyridoxal phosphate. Pyridoxal phosphate + H2O <=> Pyridoxal + Orthophosphate (R00173, EC 3.1.3.74). Catalysed by pyridoxal phosphate phosphatase PHOSPHO2: PHOSPHO2 (116810692).
* Pyridoxal <=> Pyridoxal phosphate. ATP + Pyridoxal <=> ADP + Pyridoxal phosphate (R00174, EC 2.7.1.35). Catalysed by pyridoxine kinase: PDXK (116482287).
* L-Methionine => S-Adenosyl-L-methionine. Orthophosphate + Diphosphate + S-Adenosyl-L-methionine <=> ATP + L-Methionine + H2O (R00177, EC 2.5.1.6). Catalysed by S-adenosylmethionine synthetase: MAT2B (116471813), MAT1A (116479005), MAT2A (116484113).
* Nicotinate => Nicotinate D-ribonucleotide. Nicotinate D-ribonucleotide + Diphosphate + ADP + Orthophosphate <=> Nicotinate + 5-Phospho-alpha-D-ribose 1-diphosphate + ATP + H2O + H+ (R01724, EC 6.3.4.21). Catalysed by nicotinate phosphoribosyltransferase: NAPRT (116813663).
* Cob(I)alamin => Cobamide coenzyme. ATP + Cob(I)alamin <=> Triphosphate + Cobamide coenzyme (R01492, EC 2.5.1.17). Catalysed by cob(I)alamin adenosyltransferase: MMAB.
* Pyridoxine <=> Pyridoxine phosphate. ATP + Pyridoxine <=> ADP + Pyridoxine phosphate (R01909, EC 2.7.1.35). Catalysed by pyridoxine kinase: PDXK.
* Pyridoxine <=> Pyridoxine phosphate. Pyridoxine + Orthophosphate <=> Pyridoxine phosphate + H2O (R01911, EC 3.1.3.74). Catalysed by pyridoxal phosphate phosphatase PHOSPHO2: PHOSPHO2.
* Retinol <=> Retinal. Retinol + NAD+ <=> Retinal + NADH + H+ (R02124, EC 1.1.1.105). Catalysed by 17beta-estradiol 17-dehydrogenase / all-trans-retinol dehydrogenase (NAD+) / 3alpha(17beta)-hydroxysteroid dehydrogenase (NAD+): 116480891; all-trans-retinol dehydrogenase (NAD+): SDR16C5 (116812631).
* 3-(4-Hydroxyphenyl)pyruvate => Homogentisate. 3-(4-Hydroxyphenyl)pyruvate + Oxygen <=> Homogentisate + CO2 (R02521, EC 1.13.11.27). Catalysed by 4-hydroxyphenylpyruvate dioxygenase: HPD (116477779).
* L-Cysteine => [Enzyme]-S-sulfanylcysteine. [Enzyme]-cysteine + L-Cysteine <=> [Enzyme]-S-sulfanylcysteine + L-Alanine (R07460, EC 2.8.1.7). Catalysed by cysteine desulfurase: NFS1 (116461356).
* Retinol <=> Retinal. Retinol + NADP+ <=> Retinal + NADPH + H+ (R08379, EC 1.1.1.300). Catalysed by short-chain dehydrogenase/reductase 3: DHRS3 (116812943); retinol dehydrogenase 11: RDH11 (116456111); retinol dehydrogenase 12: RDH12 (116485081); retinol dehydrogenase 13: RDH13 (116479191).
* 7,8-Dihydrobiopterin => Tetrahydrobiopterin. Tetrahydrobiopterin + NADP+ <=> 7,8-Dihydrobiopterin + NADPH + H+ (R11765, EC 1.5.1.3). Catalysed by dihydrofolate reductase: DHFR2.
* THF-polyglutamate <=> THF-polyglutamate. ATP + THF-polyglutamate(n) + L-Glutamate <=> ADP + Orthophosphate + THF-polyglutamate(n+1) (R04241, EC 6.3.2.17). Catalysed by folylpolyglutamate synthase: FPGS.
* THF-polyglutamate => Tetrahydrofolate. THF-polyglutamate + (n-1) H2O <=> Tetrahydrofolate + (n-1) L-Glutamate (R04242, EC 3.4.19.9). Catalysed by gamma-glutamyl hydrolase: GGH (116813249).

Modules complete in this genome:
* Ubiquinone biosynthesis, eukaryotes, 4-hydroxybenzoate + polyprenyl-PP => ubiquinone (M00128)
* Adenine ribonucleotide biosynthesis, IMP => ADP,ATP (M00049)
* Pyrimidine ribonucleotide biosynthesis, UMP => UDP/UTP,CDP/CTP (M00052)
* C1-unit interconversion, eukaryotes (M00141)
* Glutathione biosynthesis, glutamate => glutathione (M00118)
* Coenzyme A biosynthesis, pantothenate => CoA (M00120)
* Heme biosynthesis, animals and fungi, glycine => heme (M00868)
* Tetrahydrobiopterin biosynthesis, GTP => BH4 (M00842)
* Lipoic acid biosynthesis, eukaryotes, octanoyl-ACP => dihydrolipoyl-H (M00882)
* Lipoic acid biosynthesis, animals and bacteria, octanoyl-ACP => dihydrolipoyl-H => dihydrolipoyl-E2 (M00883)
* Molybdenum cofactor biosynthesis, GTP => molybdenum cofactor (M00880)
* NAD biosynthesis, tryptophan => quinolinate => NAD (M00912)
